One subsystem of filtered-Reactions.tbl (DriesClose/Validation-PaRMMoSaHN), a genome-scale metabolic model of an organism or community that the file does not name: 6 reactions and 1 gene.

1. ATP:NAD+ 2'-phosphotransferase, EC 2.7.1.23
   ATP + NAD → H+ + ADP + NADP  (cytosol)
   Genes: EABAIN_02040

2. NAD kinase (GTP), EC 2.7.1.23
   NAD + GTP → H+ + NADP + GDP  (cytosol)
   Genes: EABAIN_02040

3. NAD kinase (dATP), EC 2.7.1.23
   NAD + dATP → H+ + NADP + dADP  (cytosol)
   Genes: EABAIN_02040

4. NAD kinase (dGTP), EC 2.7.1.23
   NAD + dGTP → H+ + NADP + dGDP  (cytosol)
   Genes: EABAIN_02040

5. NAD kinase (dCTP), EC 2.7.1.23
   NAD + dCTP → H+ + NADP + dCDP  (cytosol)
   Genes: EABAIN_02040

6. NAD kinase (dTTP), EC 2.7.1.23
   NAD + TTP → H+ + NADP + dTDP  (cytosol)
   Genes: EABAIN_02040

Subsystem: PWY-8148